Pyrimidine synthesis in Staphylococcus epidermidis M0881
Subsystem of AGORA2 Staphylococcus epidermidis M0881, a genome-scale metabolic model of Staphylococcus epidermidis M0881, version 2.01. It holds 23 reactions and 15 genes.

1. Carbamoyl-Phosphate Synthase (Glutamine-Hydrolysing) (CBPS), EC 6.3.5.5
   2 ATP + L-glutamine + H2O + Bicarbonate → 2 ADP + Carbamoyl phosphate + L-glutamate + 2 H+ + phosphate  (cytosol)
   Genes: 1213731.3.675_4.peg or 1213731.3.676_1.peg

2. aspartate carbamoyltransferase (ASPCT), EC 2.1.3.2
   L-aspartate + Carbamoyl phosphate → N-Carbamoyl-L-aspartate + H+ + phosphate  (cytosol)
   Genes: 1213731.3.673_5.peg

3. Dihydroorotase (DHORTS), EC 3.5.2.3
   (S)-dihydroorotate + H2O ⇌ N-Carbamoyl-L-aspartate + H+  (cytosol)
   Genes: 1213731.3.674_6.peg

4. CTP Synthase (Glutamine) (CTPS2), EC 6.3.4.2
   ATP + L-glutamine + H2O + UTP → ADP + CTP + L-glutamate + 2 H+ + phosphate  (cytosol)
   Genes: 1213731.3.1497_19.peg

5. dihydoorotic acid dehydrogenase (quinone8) (DHORD2), EC 1.3.5.2
   (S)-dihydroorotate + Ubiquinone-8 → Orotate + Ubiquinol-8  (cytosol)
   Genes: 1213731.3.1880_7.peg

6. Orotidine-5-phosphate pyrophosphate phosphoribosyltransferase (OROTPT), EC 2.4.2.10
   Orotate + 5-Phospho-alpha-D-ribose 1-diphosphate → Orotidine 5-phosphate + Diphosphate  (cytosol)
   Genes: 1213731.3.678_13.peg

7. Orotidine-5-Phosphate Decarboxylase (OMPDC), EC 4.1.1.23
   H+ + Orotidine 5-phosphate → CO2 + UMP  (cytosol)
   Genes: 1213731.3.677_14.peg

8. dihydroorotic acid (menaquinone-8) (DHORD5), EC 1.3.5.2
   (S)-dihydroorotate + Menaquinone 8 → Menaquinol 8 + Orotate  (cytosol)
   Genes: 1213731.3.1880_7.peg

9. Uridine Kinase (ATP:Uridine) (URIK1), EC 2.7.1.213, 2.7.1.48
   ATP + Uridine → ADP + H+ + UMP  (cytosol)
   Genes: B467_RS07105 or udk

10. cytidine kinase (dCTP:Cytidine) (URIK10), EC 2.7.1.48
   Cytidine + dCTP → CMP + dCDP + H+  (cytosol)
   Genes: B467_RS07105

11. cytidine kinase (dUTP:Cytidine) (URIK11), EC 2.7.1.48
   Cytidine + dUTP → CMP + dUDP + H+  (cytosol)
   Genes: B467_RS07105

12. cytidine kinase (dATP:Cytidine) (URIK12), EC 2.7.1.48
   Cytidine + dATP → CMP + dADP + H+  (cytosol)
   Genes: B467_RS07105

13. cytidine kinase (dGTP:Cytidine) (URIK13), EC 2.7.1.48
   Cytidine + dGTP → CMP + dGDP + H+  (cytosol)
   Genes: B467_RS07105

14. cytidine kinase (dTTP:Cytidine) (URIK14), EC 2.7.1.48
   Cytidine + dTTP → CMP + dTDP + H+  (cytosol)
   Genes: B467_RS07105

15. uridine kinase (GTP:Uridine) (URIK2), EC 2.7.1.48
   GTP + Uridine → GDP + H+ + UMP  (cytosol)
   Genes: B467_RS07105 or udk

16. uridine kinase (ITP:Uridine) (URIK3), EC 2.7.1.48
   ITP(3-) + Uridine → H+ + IDP(3-) + UMP  (cytosol)
   Genes: B467_RS07105 or udk

17. uridine kinase (UTP:Uridine) (URIK4), EC 2.7.1.48
   Uridine + UTP → H+ + UDP + UMP  (cytosol)
   Genes: B467_RS07105

18. uridine kinase (dCTP:Uridine) (URIK5), EC 2.7.1.48
   dCTP + Uridine → dCDP + H+ + UMP  (cytosol)
   Genes: B467_RS07105

19. uridine kinase (dUTP:Uridine) (URIK6), EC 2.7.1.48
   dUTP + Uridine → dUDP + H+ + UMP  (cytosol)
   Genes: B467_RS07105

20. uridine kinase (dATP:Uridine) (URIK7), EC 2.7.1.48
   dATP + Uridine → dADP + H+ + UMP  (cytosol)
   Genes: B467_RS07105

21. uridine kinase (dGTP:Uridine) (URIK8), EC 2.7.1.48
   dGTP + Uridine → dGDP + H+ + UMP  (cytosol)
   Genes: B467_RS07105

22. uridine kinase (dTTP:Uridine) (URIK9), EC 2.7.1.48
   dTTP + Uridine → dTDP + H+ + UMP  (cytosol)
   Genes: B467_RS07105

23. yUMP synthetase (YUMPS), EC 4.2.1.70
   alpha-D-Ribose 5-phosphate + uracil ⇌ H2O + Pseudouridine 5-phosphate  (cytosol)
   Genes: (B467_RS04500 and B467_RS08695) or (B467_RS06475 and unknown genes and B467_RS09055 and B467_RS07660)

Genes: 1213731.3.673_5.peg, 1213731.3.675_4.peg, 1213731.3.676_1.peg, 1213731.3.1497_19.peg, 1213731.3.1880_7.peg, 1213731.3.674_6.peg, 1213731.3.677_14.peg, 1213731.3.678_13.peg, B467_RS07105, udk, B467_RS04500, B467_RS08695, B467_RS06475, B467_RS09055, B467_RS07660